A KEGG organism pathway
Organism: Mycolicibacterium sp. ELW1
Genes are placed on KEGG's reference pathway by orthology. The organism may not use every step.
Only part of this genome's gene assignments is listed here.

[Reactions]
Triuret + H2O <=> 1-Carboxybiuret + Ammonia (R13636, EC 3.5.2.-). Catalysed by triuret hydrolase: ACRDU6_13150.

The pathway described above: Atrazine degradation - Mycolicibacterium sp. ELW1
KEGG pathway myce00791
Class: Metabolism > Xenobiotics biodegradation and metabolism
